AGORA 1.03 Yokenella regensburgei ATCC 43003: Purine synthesis
Organism: Yokenella regensburgei ATCC 43003
13 reactions and 13 genes.

1. adenylsuccinate lyase (ADSL1r), EC 4.3.2.2
   N6-(1,2-Dicarboxyethyl)-AMP <-> AMP + Fumarate  (cytosol)
   Genes: 1002368.3.peg.2792

2. adenylosuccinate lyase (ADSL2r), EC 4.3.2.2
   (S)-2-[5-Amino-1-(5-phospho-D-ribosyl)imidazole-4-carboxamido]succinate <-> 5-Amino-1-(5-Phospho-D-ribosyl)imidazole-4-carboxamide + Fumarate  (cytosol)
   Genes: 1002368.3.peg.2792

3. Phosphoribosylaminoimidazolecarboxamide Formyltransferase (AICART), EC 2.1.2.3
   10-Formyltetrahydrofolate + 5-Amino-1-(5-Phospho-D-ribosyl)imidazole-4-carboxamide <-> 5-Formamido-1-(5-phospho-D-ribosyl)imidazole-4-carboxamide + 5,6,7,8-Tetrahydrofolate  (cytosol)
   Genes: 1002368.3.peg.29

4. IMP Cyclohydrolase (IMPC), EC 2.1.2.3, 3.5.4.10
   H2O + IMP <-> 5-Formamido-1-(5-phospho-D-ribosyl)imidazole-4-carboxamide  (cytosol)
   Genes: 1002368.3.peg.29

5. Glutamine Phosphoribosyldiphosphate Amidotransferase (GLUPRT), EC 2.4.2.14
   L-glutamine + H2O + 5-Phospho-alpha-D-ribose 1-diphosphate -> L-glutamate(1-) + Diphosphate + 5-Phospho-beta-D-ribosylamine  (cytosol)
   Genes: 1002368.3.peg.4151

6. phosphoribosylglycinamide synthetase (PRAGS)
   ATP + Glycine + 5-Phospho-beta-D-ribosylamine -> ADP + N1-(5-Phospho-D-ribosyl)glycinamide + H+ + phosphate  (cytosol)
   Genes: 1002368.3.peg.28

7. phosphoribosylglycinamide formyltransferase, irreversible (GARFTi)
   10-Formyltetrahydrofolate + N1-(5-Phospho-D-ribosyl)glycinamide -> N2-Formyl-N1-(5-phospho-D-ribosyl)glycinamide + H+ + 5,6,7,8-Tetrahydrofolate  (cytosol)
   Genes: 1002368.3.peg.3605 or 1002368.3.peg.4297

8. Phosphoribosylformylglycinamidine Synthase (PRFGS), EC 6.3.5.3
   ATP + N2-Formyl-N1-(5-phospho-D-ribosyl)glycinamide + L-glutamine + H2O -> ADP + 2-(Formamido)-N1-(5-phospho-D-ribosyl)acetamidine + L-glutamate(1-) + H+ + phosphate  (cytosol)
   Genes: 1002368.3.peg.4354

9. phosphoribosylaminoimidazole synthase (PRAIS), EC 6.3.3.1
   ATP + 2-(Formamido)-N1-(5-phospho-D-ribosyl)acetamidine -> ADP + 5-amino-1-(5-phospho-D-ribosyl)imidazole + 2 H+ + phosphate  (cytosol)
   Genes: 1002368.3.peg.4296

10. Phosphoribosylaminoimidazole carboxylase (AIRC4)
   5-amino-1-(5-phospho-D-ribosyl)imidazole + ATP + Bicarbonate -> 5-amino-1-(5-phospho-D-ribosyl)imidazole-4-carboxylate + ADP + H+ + phosphate  (cytosol)
   Genes: 1002368.3.peg.2219 or 1002368.3.peg.2220

11. phosphoribosylaminoimidazolesuccinocarboxamide synthase (PRASCSi), EC 6.3.2.6
   5-amino-1-(5-phospho-D-ribosyl)imidazole-4-carboxylate + L-aspartate(1-) + ATP -> (S)-2-[5-Amino-1-(5-phospho-D-ribosyl)imidazole-4-carboxamido]succinate + ADP + H+ + phosphate  (cytosol)
   Genes: 1002368.3.peg.4276

12. GAR transformylase-T (GART), EC 2.1.2, 2.1.2.-
   ATP + Formate + N1-(5-Phospho-D-ribosyl)glycinamide -> ADP + N2-Formyl-N1-(5-phospho-D-ribosyl)glycinamide + H+ + phosphate  (cytosol)
   Genes: g.23117.CDS.3545

13. Insosine Kinase (INSK), EC 2.7.1.73
   ATP + Inosine -> ADP + H+ + IMP  (cytosol)
   Genes: g.23117.CDS.2218

Genes: 1002368.3.peg.2792, 1002368.3.peg.29, 1002368.3.peg.2219, 1002368.3.peg.2220, 1002368.3.peg.3605, 1002368.3.peg.4297, g.23117.CDS.3545, 1002368.3.peg.4151, g.23117.CDS.2218, 1002368.3.peg.28, 1002368.3.peg.4296, 1002368.3.peg.4276, 1002368.3.peg.4354